One subsystem of 1581050.0 (lanl/friendlyNets), a genome-scale metabolic model of Corynebacterium sp. HMSC04H06: 11 reactions and 10 genes.
The model file names no subsystems; reactions are grouped by the subsystem or pathway that their identifiers have in BiGG, VMH, KEGG or MetaCyc, so a group may be only a fragment of its pathway.

1. ATP:D-ribose 5-phosphotransferase, EC 2.7.1.15
   ATP + D-Ribose => ADP + H+ + ribose-5-phosphate  (cytosol)
   Genes: WP_070769274.1

2. D-ribose-5-phosphate aldose-ketose-isomerase, EC 5.3.1.6
   ribose-5-phosphate <=> D-Ribulose5-phosphate  (cytosol)
   Genes: WP_070769074.1

3. D-Ribulose-5-phosphate 3-epimerase, EC 5.1.3.1
   D-Ribulose5-phosphate <=> D-Xylulose5-phosphate  (cytosol)
   Genes: WP_070767991.1

4. Sedoheptulose-7-phosphate:D-glyceraldehyde-3-phosphate glycolaldehyde transferase, EC 2.2.1.1
   Glyceraldehyde3-phosphate + Sedoheptulose7-phosphate <=> ribose-5-phosphate + D-Xylulose5-phosphate  (cytosol)
   Genes: WP_210400069.1

5. ATP:D-ribose-5-phosphate diphosphotransferase, EC 2.7.6.1
   ATP + ribose-5-phosphate <=> AMP + H+ + PRPP  (cytosol)
   Genes: WP_070769570.1

6. 6-Phospho-D-glucono-1,5-lactone lactonohydrolase, EC 3.1.1.31
   6-phospho-D-glucono-1-5-lactone + H2O => H+ + 6-Phospho-D-gluconate  (cytosol)
   Genes: WP_070768005.1

7. 6-Phospho-D-gluconate:NADP+ 2-oxidoreductase (decarboxylating), EC 1.1.1.351, 1.1.1.44
   NADP + 6-Phospho-D-gluconate => NADPH + CO2 + D-Ribulose5-phosphate  (cytosol)
   Genes: WP_070768080.1

8. 2-deoxy-D-ribose-5-phosphate acetaldehyde-lyase (D-glyceraldehyde-3-phosphate-forming), EC 4.1.2.4
   deoxyribose-5-phosphate <=> Acetaldehyde + Glyceraldehyde3-phosphate  (cytosol)
   Genes: WP_246819254.1

9. sedoheptulose-7-phosphate:D-glyceraldehyde-3-phosphate glyceronetransferase, EC 2.2.1.2
   Sedoheptulose7-phosphate + Glyceraldehyde3-phosphate <=> D-fructose-6-phosphate + D-Erythrose4-phosphate  (cytosol)
   Genes: WP_070768008.1

10. Deoxyribokinase, EC 2.7.1.15
   ADP + H+ + deoxyribose-5-phosphate <=> Thyminose + ATP  (cytosol)
   Genes: WP_070769274.1

11. ATP:D-Gluconate 6-phosphotransferase, EC 2.7.1.12
   GLCN + ATP => ADP + H+ + 6-Phospho-D-gluconate  (cytosol)
   Genes: WP_070769278.1

Subsystem: Pentose phosphate pathway